# Glycerophospholipid metabolism - Bacteroides fragilis 638R
KEGG pathway bfg00564
Organism: Bacteroides fragilis 638R (Prokaryotes > Bacteria > Bacteroidota > Bacteroides)
Genes are placed on KEGG's reference pathway by orthology. The organism may not use every step.
Class: Metabolism > Lipid metabolism

Phosphatidylethanolamine (PE) biosynthesis, PA => PS => PE (module M00093, complete in this genome):
Step 1: Phosphatidate => CDP-diacylglycerol. CTP + Phosphatidate <=> Diphosphate + CDP-diacylglycerol (R01799, EC 2.7.7.41). Catalysed by phosphatidate cytidylyltransferase: BF638R_3417, cdsA (BF638R_0744).
Step 2: CDP-diacylglycerol => Phosphatidylserine. CDP-diacylglycerol + L-Serine <=> CMP + Phosphatidylserine (R01800, EC 2.7.8.8). Catalysed by CDP-diacylglycerol---serine O-phosphatidyltransferase: BF638R_0681.
Step 3: Phosphatidylserine => Phosphatidylethanolamine. Phosphatidylserine <=> Phosphatidylethanolamine + CO2 (R02055, EC 4.1.1.65). Catalysed by phosphatidylserine decarboxylase: psd (BF638R_0682).

Further reactions:
- 1,2-Diacyl-sn-glycerol => Phosphatidate. ATP + 1,2-Diacyl-sn-glycerol <=> ADP + Phosphatidate (R02240, EC 2.7.1.107). Catalysed by diacylglycerol kinase (ATP): BF638R_2280.
- sn-Glycero-3-phosphocholine => sn-Glycerol 3-phosphate + Choline. sn-Glycero-3-phosphocholine + H2O <=> Choline + sn-Glycerol 3-phosphate (R01030, EC 3.1.4.46). Catalysed by glycerophosphoryl diester phosphodiesterase: BF638R_2654, ugpQ (BF638R_4324).
- sn-Glycerol 3-phosphate <=> Glycerone phosphate. sn-Glycerol 3-phosphate + NAD+ <=> Glycerone phosphate + NADH + H+ (R00842, EC 1.1.1.94). Catalysed by glycerol-3-phosphate dehydrogenase (NAD(P)+): BF638R_3625.
- 1-Acyl-sn-glycerol 3-phosphate => Phosphatidate. Phosphatidate + CoA <=> 1-Acyl-sn-glycerol 3-phosphate + Acyl-CoA (R02241, EC 2.3.1.51). Catalysed by 1-acyl-sn-glycerol-3-phosphate acyltransferase: BF638R_2991.
- sn-Glycerol 3-phosphate <=> Glycerone phosphate. sn-Glycerol 3-phosphate + NADP+ <=> Glycerone phosphate + NADPH + H+ (R00844, EC 1.1.1.94). Catalysed by glycerol-3-phosphate dehydrogenase (NAD(P)+): BF638R_3625.
- sn-Glycero-3-phosphoethanolamine => Ethanolamine + sn-Glycerol 3-phosphate. sn-Glycero-3-phosphoethanolamine + H2O <=> Ethanolamine + sn-Glycerol 3-phosphate (R01470, EC 3.1.4.46). Catalysed by glycerophosphoryl diester phosphodiesterase: BF638R_2654, ugpQ.
- Phosphatidylglycerol => Cardiolipin. 2 Phosphatidylglycerol <=> Cardiolipin + Glycerol (R07390, EC 2.7.8.-). Catalysed by cardiolipin synthase A/B: cls2 (BF638R_0717), BF638R_3547.

Modules complete in this genome:
- Phosphatidylethanolamine (PE) biosynthesis, PA => PS => PE (M00093)
